One subsystem of AGORA2 Enterococcus faecalis T12, a genome-scale metabolic model of Enterococcus faecalis T12, version 2.01: 4 reactions and 5 genes.

- Dimethylallyl diphosphate + Isopentenyl diphosphate -> Geranyl diphosphate + Diphosphate in the cytosol. Dimethylallyltranstransferase (EC 2.5.1.1), encoded by unknown gene and WME_RS08240 and unknown genes. Rhea 22411; KEGG R01658; MetaNetX MNXR97512.
- Geranyl diphosphate + Isopentenyl diphosphate -> Farnesyl diphosphate + Diphosphate in the cytosol. Geranyltranstransferase (EC 2.5.1.10), encoded by WME_RS08240 and unknown genes. Rhea 19364; KEGG R02003; MetaNetX MNXR99634.
- Farnesyl diphosphate + Isopentenyl diphosphate -> 2-trans,6-trans,10-trans-geranylgeranyl diphosphate(3-) + Diphosphate in the cytosol. Farnesyltranstransferase (EC 2.5.1.29), encoded by (WME_RS17885 or WME_RS13190) or WME_RS17880. MetaNetX MNXR55435.
- Farnesyl diphosphate + Isopentenyl diphosphate -> Diphosphate + trans,trans,cis-Geranylgeranyl diphosphate in the cytosol. Farnesyltranstransferase (Trans, Trans, Cis-Geranylgeranyl Diphosphate-Generating) (EC 2.5.1.-), encoded by WME_RS14355. MetaNetX MNXR99666.

Subsystem: Cholesterol metabolism